KBase model GCF_000240165.1: Lysine biosynthesis
Organism: Streptantibioticus cattleyicolor NRRL 8057 = DSM 46488
8 reactions and 6 genes.
The model file names no subsystems; reactions are grouped by the subsystem or pathway that their identifiers have in BiGG, VMH, KEGG or MetaCyc, so a group may be only a fragment of its pathway.

1. rxn03012, EC 3.5.99.-
   L-2-Amino-6-oxopimelate -> H2O + H+ + tetrahydrodipicolinate  (cytosol)

2. Succinyl-CoA:2,3,4,5-tetrahydropyridine-2,6-dicarboxylate N-succinyltransferase, EC 2.3.1.117
   CoA + N-Succinyl-L-2-amino-6-oxopimelate -> H2O + Succinyl-CoA + tetrahydrodipicolinate  (cytosol)
   Genes: SCATT_RS04955

3. N-Succinyl-LL-2,6-diaminoheptanedioate amidohydrolase, EC 3.5.1.18
   H2O + N-Succinyl-L-2,6-diaminopimelate <-> Succinate + LL-2,6-Diaminopimelate  (cytosol)
   Genes: SCATT_RS18865

4. LL-2,6-Diaminoheptanedioate 2-epimerase, EC 5.1.1.7
   LL-2,6-Diaminopimelate <-> meso-2,6-Diaminopimelate  (cytosol)
   Genes: SCATT_RS21585

5. meso-2,6-diaminoheptanedioate carboxy-lyase (L-lysine-forming), EC 4.1.1.20
   H+ + meso-2,6-Diaminopimelate -> CO2 + L-Lysine  (cytosol)
   Genes: SCATT_RS19715 and SCATT_RS20190 and SCATT_RS01885

6. UDP-N-acetylmuramoyl-L-alanyl-D-glutamate:(L)-meso-2,6-diaminoheptanedioate gamma-ligase (ADP-forming), EC 6.3.2.13
   ATP + meso-2,6-Diaminopimelate + UDP-N-acetylmuramoyl-L-alanyl-D-glutamate -> ADP + Phosphate + H+ + UDP-N-acetylmuramoyl-L-alanyl-D-gamma-glutamyl-meso-2-6-diaminopimelate  (cytosol)

7. UDP-N-acetylmuramoyl-L-alanyl-D-glutamyl-meso-2,6-diaminoheptanedioate:D-alanyl-D-alanine ligase(ADP-forming), EC 6.3.2.10, 6.3.2.15
   ATP + Ala-Ala + UDP-N-acetylmuramoyl-L-alanyl-D-gamma-glutamyl-meso-2-6-diaminopimelate -> ADP + Phosphate + H+ + UDP-N-acetylmuramoyl-L-alanyl-D-glutamyl-6-carboxy-L-lysyl-D-alanyl- D-alanine  (cytosol)

8. 2,3,4,5-Tetrahydrodipicolinate:NADP+ oxidoreductase, EC 1.3.1.26
   NADPH + H+ + Dihydrodipicolinate -> NADP + tetrahydrodipicolinate  (cytosol)